LF_bin_27_pep (JianfengLiu1/Biohydrogen_GEMs_iMeta): Transport, Outer Membrane Porin
Organism: an organism or community that the file does not name
31 reactions and 1 gene.
The model file names no subsystems; reactions are grouped by the subsystem or pathway that their identifiers have in BiGG, VMH, KEGG or MetaCyc, so a group may be only a fragment of its pathway.

reaction | equation | compartment | EC | gene rule | PMID
CO2 transport via diffusion (extracellular to periplasm) | CO2 [extracellular space] <-> CO2 [periplasm] | several | - | none (spontaneous) | -
Hydrogen peroxide transport via diffusion (external) | Hydrogen peroxide [extracellular space] <-> Hydrogen peroxide [periplasm] | several | - | none (spontaneous) | -
H2O transport via diffusion (extracellular to periplasm) | H2O [extracellular space] <-> H2O [periplasm] | several | - | none (spontaneous) | -
Methanol transport via diffusion (extracellular to periplasm) | Methanol [extracellular space] <-> Methanol [periplasm] | several | - | none (spontaneous) | -
Magnesium (Mg+2) transport via diffusion (extracellular to periplasm) | Magnesium [extracellular space] <-> Magnesium [periplasm] | several | - | LF_bin_27_GM000831 | -
Ammonia transport via diffusion (extracellular to periplasm) | Ammonium [extracellular space] <-> Ammonium [periplasm] | several | - | none (spontaneous) | -
Oxygen transport via diffusion (extracellular to periplasm) | O2 [extracellular space] <-> O2 [periplasm] | several | - | none (spontaneous) | -
Boundary reactions, extracellular space, both ways: L-alanine-D-glutamate-meso-2,6-diaminoheptanedioate-D-alanine; N-Acetyl-D-glucosamine(anhydrous)N-Acetylmuramic acid; Butyrate (n-C4:0); Cadmium; Sn-Glycero-3-phosphocholine; Sn-Glycero-3-phosphoethanolamine; Glycerophosphoglycerol; Sn-Glycero-3-phospho-1-inositol; Glycerophosphoserine; D-Glucose; Glycine betaine; Glycerol 2-phosphate; L-Leucine; D-Methionine; L-Methionine; Nickel; Nitrite; Ornithine; L-Proline; D-Ribose; Sulfite; Thiamin; L-Threonine; Zinc.